consensus_com (YunliEricHsieh/IMIC): Reactions with no subsystem (part 128 of 167)
Organism: an organism or community that the file does not name
47517 reactions and 12005 genes.

- MNXM1102072 + MNXM740279 => MNXM1 + MNXM1102167 + MNXM1104922 in the cytosol_13. MNXR146991_c13, encoded by HLV40_RS06305.
- MNXM1102072 + MNXM736936 => MNXM1 + MNXM1102167 + MNXM736934 in the cytosol_13. MNXR173584_c13, encoded by HLV40_RS05815.
- MNXM1102072 + MNXM736932 => MNXM1 + MNXM1102167 + MNXM723089 in the cytosol_13. MNXR173586_c13, encoded by HLV40_RS06635.
- MNXM1104453 + MNXM736126 => MNXM1 + MNXM11 + MNXM1103365 in the cytosol_13. MNXR152885_c13, encoded by HLV40_RS01030.
- MNXM1104453 + MNXM1156 => MNXM11 + MNXM3196 in the cytosol_13. MNXR190476_c13, no gene assigned.
- MNXM1104453 + MNXM1413 => MNXM11 + MNXM6953 in the cytosol_13. MNXR111796_c13, no gene assigned.
- MNXM1104453 + MNXM740930 => MNXM11 + MNXM5574 in the cytosol_13. MNXR146535_c13, no gene assigned.
- MNXM1104453 + MNXM736127 => MNXM1 + MNXM11 + MNXM1103365 in the cytosol_13. MNXR152886_c13_r, encoded by HLV40_RS01030.
- MNXM731281 => MNXM169454 in the cytosol_13. MNXR146751_c13_r, no gene assigned.
- H2O + MNXM728618 => MNXM1 + MNXM1043 + MNXM740696 in the cytosol_13. MNXR150155_c13, no gene assigned.
- H2O + MNXM1102152 => MNXM1 + MNXM9 + MNXM4133 in the cytosol_13. MNXR188535_c13, no gene assigned.
- MNXM405 => MNXM1453 in the cytosol_13. MNXR99850_c13_r, encoded by HLV40_RS07890.
- H2O + MNXM1106007 => MNXM1104724 in the cytosol_13. MNXR153432_c13_r, encoded by HLV40_RS15605.
- MNXM1104724 => H2O + MNXM1106007 in the cytosol_13. MNXR153432_c13, encoded by HLV40_RS15605.
- H2O + MNXM726235 => MNXM1 + MNXM402 + MNXM740696 in the cytosol_13. MNXR148506_c13, encoded by HLV40_RS09455.
- MNXM1107801 => 2 MNXM1107753 + MNXM726712 in the cytosol_13. MNXR157435_c13_r, spontaneous (no gene).
- H2O + MNXM162426 => MNXM1 + MNXM740692 + MNXM1107981 in the cytosol_13. MNXR99093_c13, encoded by HLV40_RS06945.
- H2O + MNXM728548 => MNXM1 + MNXM314 + MNXM740696 in the cytosol_13. MNXR150158_c13, no gene assigned.
- MNXM731056 + MNXM1101474 => MNXM1 + MNXM1103932 + MNXM1102128 in the cytosol_13. MNXR163238_c13, encoded by HLV40_RS03655.
- H2O + MNXM1101474 => MNXM1 + MNXM9 + MNXM1102128 in the cytosol_13. MNXR188499_c13, no gene assigned.
- MNXM3453 + MNXM89949 => MNXM739991 + MNXM740692 in the cytosol_13. MNXR153848_c13, encoded by HLV40_RS09385.
- MNXM89949 + MNXM3448 => MNXM740692 + MNXM739592 in the cytosol_13. MNXR153852_c13, encoded by HLV40_RS09385.
- H2O + MNXM89949 => MNXM1 + MNXM740692 + MNXM1107900 in the cytosol_13. MNXR99103_c13, encoded by HLV40_RS06945.
- H2O + MNXM729177 => MNXM25 + MNXM644 in the cytosol_13. MNXR104300_c13, encoded by HLV40_RS05620.
- MNXM649 => MNXM23 + MNXM739946 in the cytosol_13. MNXR153444_c13, encoded by HLV39_RS08385.
- H2O + MNXM734080 => MNXM9 + MNXM341 in the cytosol_13. MNXR123213_c13, encoded by HLV40_RS04665.
- MNXM734080 => H2O + MNXM90136 in the cytosol_13. MNXR173273_c13, encoded by HLV40_RS02440.
- MNXM162989 => MNXM114 in the cytosol_13. MNXR106886_c13_r, encoded by HLV40_RS13780.
- MNXM1104518 => H2O + MNXM1101868 in the cytosol_13. MNXR188247_c13_r, encoded by HLV40_RS00240.
- H2O + MNXM328 => MNXM729302 + MNXM1243 in the cytosol_13. MNXR95529_c13, encoded by HLV40_RS03885 or HLV40_RS11015.
- H2O + MNXM328 => MNXM118 + MNXM117 in the cytosol_13. MNXR95554_c13, encoded by HLV40_RS12390.
- H2O + MNXM148172 => MNXM1 + MNXM4772 in the cytosol_13. MNXR96524_c13, encoded by HLV40_RS10470 or HLV40_RS11830 or HLV40_RS11855 or HLV40_RS12760 or HLV40_RS15495 or HLV40_RS15550.
- H2O + MNXM4772 => MNXM1 + 2 MNXM1101285 in the cytosol_13. MNXR101036_c13, no gene assigned.
- H2O + MNXM1104543 => 2 MNXM1 + MNXM728294 + MNXM373 in the cytosol_13. MNXR190946_c13, encoded by HLV40_RS00320 or HLV40_RS09575.
- MNXM726277 => MNXM736417 + MNXM490899 in the cytosol_13. MNXR146810_c13_r, spontaneous (no gene).
- MNXM811 + MNXM83 => MNXM1 + MNXM11 + MNXM741170 in the cytosol_13. MNXR110950_c13, encoded by HLV40_RS11780.
- 7 MNXM83 + MNXM1102546 => 7 MNXM1 + 7 MNXM11 + MNXM1137674 in the cytosol_13. MNXR195401_c13, encoded by HLV40_RS05670.
- 7 MNXM83 + MNXM1103344 => 7 MNXM1 + 7 MNXM11 + MNXM731628 in the cytosol_13. MNXR153395_c13, encoded by HLV40_RS11780.
- MNXM83 + MNXM731628 => MNXM1 + MNXM11 + MNXM1137674 in the cytosol_13. MNXR110952_c13, encoded by HLV40_RS05670.
- 7 MNXM83 + MNXM100 => 7 MNXM1 + 7 MNXM11 + MNXM741170 in the cytosol_13. MNXR112685_c13, encoded by HLV40_RS11780.
- MNXM83 + MNXM7287 => 3 MNXM1 + MNXM11 + MNXM731628 in the cytosol_13. MNXR112252_c13, encoded by HLV40_RS05670.
- MNXM83 + MNXM7288 => MNXM1 + MNXM11 + MNXM7287 in the cytosol_13. MNXR112251_c13, encoded by HLV40_RS05670.
- MNXM83 + MNXM7285 => MNXM1 + MNXM11 + MNXM7288 in the cytosol_13. MNXR112250_c13, encoded by HLV40_RS05670.
- MNXM83 + MNXM7286 => MNXM1 + MNXM11 + MNXM7285 in the cytosol_13. MNXR112249_c13, encoded by HLV40_RS05670.
- MNXM83 + MNXM1103344 => MNXM1 + MNXM11 + MNXM1102546 in the cytosol_13. MNXR191093_c13, encoded by HLV39_RS12010.
- MNXM731817 => MNXM123 + MNXM1108056 in the cytosol_13. MNXR146294_c13, encoded by HLV40_RS01270.
- MNXM1108056 => MNXM9407 in the cytosol_13. MNXR192416_c13, spontaneous (no gene).
- H2O + MNXM9407 => MNXM30887 in the cytosol_13. MNXR101756_c13, spontaneous (no gene).
- H2O + MNXM147482 => 2 MNXM1 + MNXM9 + MNXM1107900 in the cytosol_13. MNXR95880_c13, encoded by HLV40_RS06540.
- H2O + MNXM147614 => 2 MNXM1 + MNXM9 + MNXM1107981 in the cytosol_13. MNXR95878_c13, encoded by HLV40_RS06540.
- H2O + MNXM147470 => 2 MNXM1 + MNXM9 + MNXM402 in the cytosol_13. MNXR95876_c13, encoded by HLV40_RS06540.
- H2O + MNXM1094261 => MNXM1091791 in the cytosol_13. MNXR156110_c13_r, encoded by HLV40_RS15605.
- MNXM1091791 => H2O + MNXM1094261 in the cytosol_13. MNXR156110_c13, encoded by HLV40_RS15605.
- H2O + MNXM1093124 => MNXM1091795 in the cytosol_13. MNXR156109_c13_r, encoded by HLV40_RS15605.
- MNXM1091795 => H2O + MNXM1093124 in the cytosol_13. MNXR156109_c13, encoded by HLV40_RS15605.
- H2O + MNXM1093301 => MNXM1091806 in the cytosol_13. MNXR156108_c13_r, encoded by HLV40_RS15605.
- MNXM1091806 => H2O + MNXM1093301 in the cytosol_13. MNXR156108_c13, encoded by HLV40_RS15605.
- H2O + MNXM1093135 => MNXM1091800 in the cytosol_13. MNXR156107_c13_r, encoded by HLV40_RS15605.
- MNXM1091800 => H2O + MNXM1093135 in the cytosol_13. MNXR156107_c13, encoded by HLV40_RS15605.
- H2O + MNXM1104717 => MNXM1104721 in the cytosol_13. MNXR153431_c13_r, encoded by HLV40_RS15605.
- MNXM1104721 => H2O + MNXM1104717 in the cytosol_13. MNXR153431_c13, encoded by HLV40_RS15605.
- H2O + MNXM1094272 => MNXM1091773 in the cytosol_13. MNXR156105_c13_r, encoded by HLV40_RS15605.
- MNXM1091773 => H2O + MNXM1094272 in the cytosol_13. MNXR156105_c13, encoded by HLV40_RS15605.
- H2O + MNXM1093137 => MNXM1091801 in the cytosol_13. MNXR156104_c13_r, encoded by HLV40_RS15605.
- MNXM1091801 => H2O + MNXM1093137 in the cytosol_13. MNXR156104_c13, encoded by HLV40_RS15605.
- H2O + MNXM1093491 => MNXM1091822 in the cytosol_13. MNXR156103_c13_r, encoded by HLV40_RS15605.
- MNXM1091822 => H2O + MNXM1093491 in the cytosol_13. MNXR156103_c13, encoded by HLV40_RS15605.
- H2O + MNXM1094269 => MNXM1091845 in the cytosol_13. MNXR156101_c13_r, encoded by HLV40_RS15605.
- MNXM1091845 => H2O + MNXM1094269 in the cytosol_13. MNXR156101_c13, encoded by HLV40_RS15605.
- H2O + MNXM1093111 => MNXM1091799 in the cytosol_13. MNXR156100_c13_r, encoded by HLV40_RS15605.
- MNXM1091799 => H2O + MNXM1093111 in the cytosol_13. MNXR156100_c13, encoded by HLV40_RS15605.
- H2O + MNXM1094429 => MNXM1091847 in the cytosol_13. MNXR156099_c13_r, encoded by HLV40_RS15605.
- MNXM1091847 => H2O + MNXM1094429 in the cytosol_13. MNXR156099_c13, encoded by HLV40_RS15605.
- H2O + MNXM1094073 => MNXM1091835 in the cytosol_13. MNXR156106_c13_r, encoded by HLV40_RS15605.
- MNXM1091835 => H2O + MNXM1094073 in the cytosol_13. MNXR156106_c13, encoded by HLV40_RS15605.
- H2O + MNXM728132 => MNXM1 + MNXM11 + MNXM729421 in the cytosol_13. MNXR146120_c13, encoded by HLV40_RS05800 or HLV40_RS06760.
- H2O + MNXM729421 => MNXM1397 in the cytosol_13. MNXR146118_c13, encoded by HLV40_RS06760.
- MNXM1091809 => H2O + MNXM1093436 in the cytosol_13. MNXR156089_c13_r, encoded by HLV40_RS15605.
- H2O + MNXM1092825 => MNXM1091778 in the cytosol_13. MNXR156102_c13_r, encoded by HLV40_RS15605.
- MNXM1091778 => H2O + MNXM1092825 in the cytosol_13. MNXR156102_c13, encoded by HLV40_RS15605.
- MNXM1091757 => H2O + MNXM1091951 in the cytosol_13. MNXR156098_c13_r, encoded by HLV40_RS15605.
- MNXM1091758 => H2O + MNXM1091994 in the cytosol_13. MNXR156097_c13_r, encoded by HLV40_RS15605.
- MNXM1091834 => H2O + MNXM1094025 in the cytosol_13. MNXR156095_c13_r, encoded by HLV40_RS15605.
- MNXM1091827 => H2O + MNXM1093996 in the cytosol_13. MNXR156093_c13_r, encoded by HLV40_RS15605.
- MNXM1091830 => H2O + MNXM1094012 in the cytosol_13. MNXR156091_c13_r, encoded by HLV40_RS15605.
- MNXM1091825 => H2O + MNXM1093698 in the cytosol_13. MNXR156096_c13_r, encoded by HLV40_RS15605.
- MNXM1091828 => H2O + MNXM1094000 in the cytosol_13. MNXR156094_c13_r, encoded by HLV40_RS15605.
- MNXM1091831 => H2O + MNXM1094014 in the cytosol_13. MNXR156092_c13_r, encoded by HLV40_RS15605.
- MNXM1091826 => H2O + MNXM1093833 in the cytosol_13. MNXR156090_c13_r, encoded by HLV40_RS15605.
- MNXM727501 + 2 MNXM730514 => 2 MNXM1 + MNXM270 + 2 MNXM726711 + 2 MNXM90827 in the cytosol_13. MNXR152157_c13, encoded by HLV40_RS05760.
- MNXM727501 + 2 MNXM146231 => 4 MNXM1 + MNXM270 + 2 MNXM726711 + 2 MNXM145924 in the cytosol_13. MNXR104255_c13, no gene assigned.
- MNXM664 => MNXM1137654 in the cytosol_13. MNXR195383_c13, no gene assigned.
- MNXM1091802 => H2O + MNXM1093195 in the cytosol_13. MNXR156088_c13_r, encoded by HLV40_RS15605.
- H2O + MNXM1103344 + MNXM78362 => MNXM1 + MNXM11 + MNXM727785 in the cytosol_13. MNXR134798_c13, encoded by HLV39_RS11215.
- MNXM1489 => MNXM1455 in the cytosol_13. MNXR103156_c13, no gene assigned.
- Iron (Fe3+) + Enterochelin => Fe-enterochlin in the extracellular space. MNXR135812_e13, no gene assigned.
- 2 Citrate [extracellular space] + Iron (Fe3+) [extracellular space] + H2O [cytosol_8] + MNXM3 [cytosol_8] => MNXM1 [cytosol_8] + MNXM9 [cytosol_8] + MNXM40333 [cytosol_8] + 2 MNXM1107753 [cytosol_8] + MNXM726712 [cytosol_8]. MNXR99538_e8, encoded by HLX50_00200 or HLX50_00205 or HLX50_00210 or HLX50_21270 or (HLX50_00200 and HLX50_00205) or (HLX50_00200 and HLX50_00210) or (HLX50_00205 and HLX50_00210) or (HLX50_00200 and HLX50_00205 and HLX50_00210).
- MNXM1107753 => MNXM89661 in the cytosol_8. MNXR191571_c8, encoded by HLX50_05470 or HLX50_08055 or HLX50_10060.
- MNXM89661 => MNXM25 + MNXM69 in the cytosol_8. MNXR191123_c8, encoded by HLX50_21580.
- MNXM1106156 + MNXM25 => MNXM1104774 + MNXM1094052 in the cytosol_8. MNXR188690_c8, encoded by HLX50_09710.
- MNXM3 + MNXM727276 + MNXM1094052 => MNXM9 + MNXM40333 + MNXM1106156 in the cytosol_8. MNXR190517_c8, encoded by HLX50_06175.
- H2O + MNXM1106156 + MNXM46 => MNXM1 + MNXM727276 + MNXM741276 in the cytosol_8. MNXR189719_c8, encoded by HLX50_12230.
- MNXM1 + MNXM10 + MNXM1526 => MNXM2861 + MNXM8 in the cytosol_8. MNXR94691_c8, encoded by HLX50_02020 or HLX50_18905.
- MNXM2861 + MNXM8 => MNXM1 + MNXM10 + MNXM1526 in the cytosol_8. MNXR94691_c8_r, encoded by HLX50_02020 or HLX50_18905.
- MNXM1 + MNXM10 + MNXM1104270 => MNXM8 + MNXM1104300 in the cytosol_8. MNXR152811_c8, encoded by HLX50_17420 or HLX50_23655 or HLX50_24105.
- MNXM1104300 + MNXM1105936 => MNXM1104270 + MNXM1105762 in the cytosol_8. MNXR192394_c8, encoded by HLX50_07205 or HLX50_17420 or HLX50_23655.
- MNXM1104270 + MNXM1105762 => MNXM1 + MNXM1104300 + MNXM1105937 in the cytosol_8. MNXR192395_c8, encoded by HLX50_08110.
- H2O + MNXM1105937 => 2 MNXM1 + MNXM728294 + MNXM1105928 in the cytosol_8. MNXR192649_c8, encoded by HLX50_04495 or HLX50_04930 or HLX50_19460.
- H2O + MNXM1105928 => MNXM9 + MNXM270 in the cytosol_8. MNXR192637_c8, encoded by HLX50_10805.
- MNXM1 + MNXM738702 + MNXM270 => MNXM5 + MNXM727501 in the cytosol_8. MNXR153582_c8, encoded by HLX50_04690 or HLX50_15370.
- MNXM5 + MNXM147789 => MNXM1 + MNXM738702 + MNXM1091932 in the cytosol_8. MNXR153944_c8, encoded by HLX50_22870.
- MNXM727276 + MNXM1091932 => MNXM1104266 + MNXM1106156 in the cytosol_8. MNXR159074_c8, encoded by HLX50_12035.
- MNXM3 + MNXM1104266 + MNXM60 => MNXM1 + MNXM9 + MNXM40333 + MNXM1106093 in the cytosol_8. MNXR190515_c8, encoded by (HLX50_04220 and HLX50_06030 and HLX50_11070) or (HLX50_06030 and HLX50_06035 and HLX50_11070).
- 3 MNXM1 + 2 MNXM738702 + MNXM1106093 + MNXM1043 => H2O + 2 MNXM5 + MNXM402 + MNXM727276 + MNXM13 in the cytosol_8. MNXR191049_c8, no gene assigned.
- H2O + MNXM3 + MNXM13 + MNXM1105983 => 2 MNXM1 + MNXM9 + MNXM40333 + MNXM737371 in the cytosol_8. MNXR136160_c8, encoded by HLX50_22995 or (HLX50_22995 and HLX50_23000).
- 2 MNXM1 + MNXM957 + MNXM738702 => MNXM114 + MNXM5 in the cytosol_8. MNXR106884_c8, no gene assigned.
- MNXM114 + MNXM735438 + MNXM20 => MNXM13 + MNXM25 + MNXM736064 in the cytosol_8. MNXR103186_c8, no gene assigned.
- MNXM3 + MNXM13 + MNXM1140 => 3 MNXM1 + MNXM9 + MNXM40333 + MNXM1020 in the cytosol_8. MNXR97180_c8, encoded by HLX50_22190.
- MNXM1102072 + MNXM1020 + MNXM1107418 => MNXM1 + MNXM1103313 + MNXM738804 + MNXM304 in the cytosol_8. MNXR138149_c8, encoded by HLX50_22175.
- H2O + MNXM1103313 => MNXM168 + MNXM736134 in the cytosol_8. MNXR152703_c8, no gene assigned.
- MNXM1 + H2O + MNXM168 => MNXM729302 + MNXM732487 in the cytosol_8. MNXR152871_c8, encoded by HLX50_18065.
- MNXM729302 + MNXM337 => MNXM1 + H2O + MNXM23 + MNXM188 in the cytosol_8. MNXR152986_c8, encoded by HLX50_04855 or HLX50_09800 or (HLX50_09800 and HLX50_09805).
- MNXM1104453 + MNXM188 => MNXM11 + MNXM1489 in the cytosol_8. MNXR190678_c8, encoded by HLX50_04860 or HLX50_09800 or HLX50_09805.
- H2O + MNXM11 => MNXM1 + 2 MNXM9 in the cytosol_8. MNXR145285_c8, encoded by HLX50_06060.
- MNXM1 + MNXM738702 + MNXM911 => MNXM5 + MNXM684 in the cytosol_8. MNXR94711_c8, no gene assigned.
- MNXM5 + MNXM664 => MNXM1 + MNXM738702 + MNXM1467 in the cytosol_8. MNXR95421_c8, encoded by HLX50_11870 or HLX50_12520.
- MNXM1 + MNXM10 + MNXM1467 => MNXM8 + MNXM1137654 in the cytosol_8. MNXR195416_c8, encoded by HLX50_05525.
- MNXM1137654 => MNXM664 in the cytosol_8. MNXR195383_c8_r, no gene assigned.
- MNXM8 + MNXM664 => MNXM1 + MNXM10 + MNXM1467 in the cytosol_8. MNXR95419_c8, encoded by HLX50_05525.
- MNXM1 + MNXM10 + MNXM1104717 => MNXM8 + MNXM1103616 in the cytosol_8. MNXR151211_c8, encoded by HLX50_07205 or HLX50_23655.
- MNXM1103616 + MNXM1105936 => MNXM1105762 + MNXM1104717 in the cytosol_8. MNXR192172_c8, encoded by HLX50_07205 or HLX50_08110 or HLX50_17420 or HLX50_23655.
- MNXM1 + MNXM738702 + MNXM1104717 => MNXM5 + MNXM1103616 in the cytosol_8. MNXR149721_c8, encoded by HLX50_08110.
- H2O + MNXM1103616 => MNXM1 + MNXM727276 + MNXM1653 in the cytosol_8. MNXR190992_c8, encoded by HLX50_06460.
- MNXM3 + MNXM727276 + MNXM1653 => MNXM11 + MNXM728294 + MNXM1103616 in the cytosol_8. MNXR189291_c8, encoded by HLX50_20295.
- MNXM1 + MNXM1103616 + MNXM1105937 => MNXM1105762 + MNXM1104717 in the cytosol_8. MNXR192173_c8, encoded by HLX50_08110.
- MNXM1105762 + MNXM1104717 => MNXM1103616 + MNXM1105936 in the cytosol_8. MNXR192172_c8_r, encoded by HLX50_07205 or HLX50_08110 or HLX50_17420 or HLX50_23655.
- MNXM8 + MNXM1103616 => MNXM1 + MNXM10 + MNXM1104717 in the cytosol_8. MNXR151211_c8_r, encoded by HLX50_07205 or HLX50_23655.
- MNXM1 + MNXM10 + MNXM435 => MNXM8 + MNXM89612 in the cytosol_8. MNXR95709_c8, encoded by HLX50_02020 or HLX50_18945 or HLX50_21315.
- MNXM8 + MNXM89612 => MNXM1 + MNXM10 + MNXM435 in the cytosol_8. MNXR95709_c8_r, encoded by HLX50_02020 or HLX50_18945 or HLX50_21315.
- MNXM1 + MNXM10 + MNXM75 => MNXM8 + MNXM1108092 in the cytosol_8. MNXR95725_c8, encoded by HLX50_02020 or HLX50_12735 or HLX50_16770 or HLX50_21315.
- MNXM5 + MNXM1108092 => MNXM1 + MNXM738702 + MNXM75 in the cytosol_8. MNXR95726_c8, encoded by HLX50_09540 or HLX50_09810.
- MNXM1 + MNXM738702 + MNXM1092831 => MNXM5 + MNXM1104631 in the cytosol_8. MNXR153844_c8, encoded by HLX50_07270.
- MNXM1 + MNXM738702 + MNXM1104631 => MNXM5 + MNXM1092836 in the cytosol_8. MNXR148962_c8, encoded by HLX50_08110.
- MNXM8 + MNXM1092836 => MNXM1 + MNXM10 + MNXM1104631 in the cytosol_8. MNXR152817_c8, encoded by HLX50_07205.
- MNXM1 + MNXM10 + MNXM821 => MNXM8 + MNXM6396 in the cytosol_8. MNXR95727_c8, encoded by HLX50_02020 or HLX50_18905.
- MNXM8 + MNXM6396 => MNXM1 + MNXM10 + MNXM821 in the cytosol_8. MNXR95727_c8_r, encoded by HLX50_02020 or HLX50_18905.
- MNXM1 + MNXM10 + MNXM1106 => MNXM8 + MNXM1107675 in the cytosol_8. MNXR192398_c8, no gene assigned.
- MNXM3 + MNXM1107675 + MNXM877 => MNXM1 + MNXM9 + MNXM40333 + MNXM1103715 in the cytosol_8. MNXR152869_c8, encoded by HLX50_05025 and HLX50_05030.
- H2O + MNXM1103715 => MNXM1107675 + MNXM877 in the cytosol_8. MNXR152875_c8, no gene assigned.
- MNXM1107675 + MNXM877 => H2O + MNXM1103715 in the cytosol_8. MNXR152875_c8_r, no gene assigned.
- MNXM3 + MNXM1103715 => MNXM1 + MNXM40333 + MNXM1104880 in the cytosol_8. MNXR190597_c8, encoded by HLX50_05010.
- MNXM1104880 + MNXM1103553 => MNXM11 + MNXM1101279 in the cytosol_8. MNXR190513_c8, no gene assigned.
- MNXM1101279 + MNXM729592 => MNXM1 + MNXM1101285 + MNXM1104551 in the cytosol_8. MNXR152878_c8, encoded by HLX50_05090.
- MNXM3 + MNXM1101285 => MNXM40333 + MNXM1103285 in the cytosol_8. MNXR188119_c8, encoded by HLX50_22065.
- MNXM3 + MNXM1103285 => MNXM1 + MNXM728294 + MNXM1189 in the cytosol_8. MNXR188099_c8, encoded by HLX50_19455 or HLX50_22075.
- H2O + MNXM1189 => MNXM11 + MNXM1103285 in the cytosol_8. MNXR188692_c8, encoded by HLX50_22075.
- MNXM1 + MNXM1103285 + MNXM1106057 => MNXM9 + MNXM1104188 in the cytosol_8. MNXR145513_c8, encoded by HLX50_01160 or HLX50_04815.
- H2O + MNXM1104188 => 2 MNXM1 + MNXM1101285 + MNXM1106057 in the cytosol_8. MNXR144981_c8, no gene assigned.
- MNXM286 + MNXM1101285 => MNXM1103285 + MNXM735047 in the cytosol_8. MNXR188121_c8, encoded by HLX50_22065.
- H2O + MNXM1103285 => MNXM1 + MNXM9 + MNXM1101285 in the cytosol_8. MNXR188495_c8, encoded by HLX50_01280 or HLX50_09115.
- H2O + MNXM1101285 => MNXM9 + MNXM1103400 in the cytosol_8. MNXR188143_c8, encoded by HLX50_10805 or HLX50_19660.
- H2O + MNXM1103400 => MNXM1108051 + MNXM733114 in the cytosol_8. MNXR145108_c8, encoded by HLX50_17400.
- MNXM1104453 + MNXM733114 => MNXM11 + MNXM1101285 in the cytosol_8. MNXR145113_c8, encoded by HLX50_03115 or HLX50_06445.
- MNXM1 + MNXM1101285 + MNXM1104551 => MNXM1101279 + MNXM729592 in the cytosol_8. MNXR152878_c8_r, encoded by HLX50_05090.
- MNXM11 + MNXM1101279 => MNXM1104880 + MNXM1103553 in the cytosol_8. MNXR190513_c8_r, no gene assigned.
- MNXM728294 + MNXM1103553 => MNXM40333 + MNXM1103285 in the cytosol_8. MNXR190581_c8, encoded by HLX50_19485.
- MNXM3 + MNXM1103285 => MNXM40333 + MNXM1103553 in the cytosol_8. MNXR190718_c8, encoded by HLX50_19485 or HLX50_21900.
- MNXM1103553 + MNXM1101868 + MNXM1108206 => 2 MNXM1 + MNXM9 + MNXM1103285 + MNXM1103622 in the cytosol_8. MNXR192666_c8, encoded by HLX50_22145.
- 47 MNXM1103285 + MNXM1094021 => 47 MNXM1103553 + MNXM332 in the cytosol_8. MNXR162299_c8, encoded by HLX50_07840.
- 2 MNXM1103553 => 2 MNXM11 + MNXM148172 in the cytosol_8. MNXR97353_c8, encoded by HLX50_00820 or HLX50_01985 or HLX50_04970 or HLX50_05460 or HLX50_06045 or HLX50_06985 or HLX50_07150 or HLX50_08515 or HLX50_09660 or HLX50_15640 or HLX50_18800 or HLX50_19785 or HLX50_19805 or HLX50_19890 or HLX50_20930 or HLX50_21075 or HLX50_21340.
- MNXM11 + MNXM1103557 => MNXM1104453 + MNXM235 in the cytosol_8. MNXR188600_c8, encoded by HLX50_04420.
- MNXM168 + MNXM1104453 => MNXM11 + MNXM728294 in the cytosol_8. MNXR190607_c8, encoded by HLX50_03120 or HLX50_08160.
- MNXM3 + MNXM11 => MNXM40333 + MNXM332 in the cytosol_8. MNXR103113_c8, encoded by HLX50_05410 or HLX50_07840.
- H2O + MNXM332 => MNXM1 + MNXM11 + MNXM9 in the cytosol_8. MNXR103069_c8, encoded by HLX50_06755 or HLX50_10805.
- MNXM11 + MNXM1107898 => MNXM1 + MNXM9 + MNXM1106095 in the cytosol_8. MNXR107297_c8, encoded by HLX50_21145.
- MNXM1106095 => MNXM77 + MNXM739945 in the cytosol_8. MNXR153517_c8, encoded by HLX50_11385 or HLX50_12455.
- MNXM1 + MNXM23 + MNXM739945 => MNXM13 + MNXM622 in the cytosol_8. MNXR153416_c8, encoded by HLX50_07985.
- H2O + MNXM13 => MNXM1 + MNXM60 in the cytosol_8. MNXR100482_c8, encoded by HLX50_07710 (can also be spontaneous).
- MNXM1 + MNXM738702 + MNXM963 => MNXM5 + MNXM341 in the cytosol_8. MNXR95065_c8, encoded by HLX50_09400.
- MNXM8 + MNXM341 => MNXM1 + MNXM10 + MNXM963 in the cytosol_8. MNXR107148_c8, encoded by HLX50_09400.
- MNXM1 + MNXM10 + MNXM606 => MNXM8 + H2O + MNXM132 in the cytosol_8. MNXR97524_c8, encoded by HLX50_01025 or HLX50_10900.
- MNXM132 + MNXM83 => MNXM11 + MNXM100 in the cytosol_8. MNXR97512_c8, encoded by HLX50_21005.
- MNXM83 + MNXM100 => MNXM11 + MNXM1103344 in the cytosol_8. MNXR191085_c8, encoded by HLX50_21005.
- H2O + MNXM249 + MNXM1103344 => MNXM11 + MNXM1107744 in the cytosol_8. MNXR115959_c8, encoded by HLX50_08195.
- MNXM11 + MNXM735133 => MNXM3 + MNXM268 in the cytosol_8. MNXR107947_c8, encoded by HLX50_12595 or HLX50_12600.
- H2O + 3 MNXM3 + MNXM268 + MNXM738068 + MNXM199 => 6 MNXM1 + 3 MNXM11 + 3 MNXM728294 + MNXM1758 in the cytosol_8. MNXR109179_c8, encoded by HLX50_12600.
- MNXM1 + MNXM11 + MNXM1103365 => MNXM1104453 + MNXM736127 in the cytosol_8. MNXR152886_c8, encoded by HLX50_03120 or HLX50_08160.
- MNXM3 + MNXM1104453 => MNXM11 + MNXM728132 in the cytosol_8. MNXR153056_c8, encoded by HLX50_10725 or (HLX50_10725 and HLX50_22140).
- MNXM11 + MNXM10882 => MNXM3 + MNXM12289 in the cytosol_8. MNXR175999_c8, encoded by HLX50_00750.
- MNXM34808 + MNXM3 + MNXM402 => MNXM11 + MNXM728294 + MNXM733471 in the cytosol_8. MNXR94757_c8, encoded by HLX50_05145.
- MNXM11 + MNXM1092494 => MNXM3 + MNXM26 in the cytosol_8. MNXR154173_c8_r, encoded by HLX50_06175.
- MNXM3 + MNXM26 => MNXM11 + MNXM1092494 in the cytosol_8. MNXR154173_c8, encoded by HLX50_06175.
- MNXM727276 + MNXM1092494 => MNXM728294 + MNXM1104266 in the cytosol_8. MNXR154172_c8, encoded by HLX50_06175.
- MNXM1104266 + MNXM741173 => MNXM1 + MNXM727276 + MNXM730 in the cytosol_8. MNXR190531_c8, encoded by HLX50_04905 or HLX50_08000.
- MNXM1 + H2O + MNXM748 => MNXM1108542 in the cytosol_8. MNXR147607_c8, spontaneous (no gene).
- MNXM8 + H2O + MNXM1108542 => 2 MNXM1 + MNXM10 + MNXM268 in the cytosol_8. MNXR151528_c8, no gene assigned.
- MNXM1 + MNXM10 + MNXM728588 => MNXM8 + MNXM90185 in the cytosol_8. MNXR97867_c8, encoded by HLX50_04290.
- MNXM8 + H2O + MNXM2687 => 2 MNXM1 + MNXM10 + MNXM733010 in the cytosol_8. MNXR95015_c8, no gene assigned.
- MNXM1 + MNXM10 + MNXM1105936 => MNXM8 + MNXM1105762 in the cytosol_8. MNXR192650_c8, encoded by HLX50_04690.
- MNXM1105762 + 2 MNXM726712 => 2 MNXM1 + MNXM1105936 + 2 MNXM726711 in the cytosol_8. MNXR153558_c8, encoded by HLX50_04690.
- 2 MNXM1 + MNXM1105936 + MNXM1093205 => MNXM1105762 + MNXM1093195 in the cytosol_8. MNXR154230_c8, encoded by HLX50_07205.
- H2O + MNXM1093195 => MNXM1091802 in the cytosol_8. MNXR156088_c8, encoded by HLX50_09930 or HLX50_22870.
- MNXM8 + MNXM1091802 => MNXM1 + MNXM10 + MNXM1091891 in the cytosol_8. MNXR158003_c8, encoded by HLX50_22870.
- MNXM727276 + MNXM1091891 => MNXM1104266 + MNXM733470 in the cytosol_8. MNXR159019_c8, encoded by HLX50_12035.
- MNXM1104266 + MNXM291 => MNXM26 + MNXM618 in the cytosol_8. MNXR189251_c8, encoded by HLX50_02065.
- MNXM3 + MNXM26 => MNXM40333 + MNXM280 in the cytosol_8. MNXR95269_c8, encoded by HLX50_09325 or HLX50_09790.
- H2O + MNXM280 => MNXM1 + MNXM9 + MNXM26 in the cytosol_8. MNXR95427_c8, encoded by HLX50_21965.
- MNXM1 + MNXM23 + MNXM159 => MNXM13 + MNXM726902 in the cytosol_8. MNXR151587_c8, encoded by (HLX50_12185 and HLX50_12190) or (HLX50_20740 and HLX50_20745).
- H2O + MNXM73 + MNXM13 => MNXM1 + MNXM9 + MNXM46 in the cytosol_8. MNXR103096_c8, encoded by HLX50_19475.
- MNXM1 + 2 MNXM23 => MNXM13 + MNXM1103847 in the cytosol_8. MNXR146819_c8, encoded by HLX50_12185 or HLX50_20740 and HLX50_12190.
- MNXM1 + MNXM738702 + MNXM1103847 => MNXM5 + MNXM734 in the cytosol_8. MNXR173045_c8, encoded by HLX50_12195.
- H2O + MNXM5 + MNXM75 => 2 MNXM1 + MNXM738702 + MNXM26 in the cytosol_8. MNXR95750_c8, encoded by HLX50_10420.
- 2 MNXM1 + MNXM1105936 + MNXM1093834 => MNXM1105762 + MNXM1093833 in the cytosol_8. MNXR154232_c8, encoded by HLX50_07205 or HLX50_08110.
- H2O + MNXM1093833 => MNXM1091826 in the cytosol_8. MNXR156090_c8, encoded by HLX50_09930 or HLX50_22870.
- MNXM8 + MNXM1091826 => MNXM1 + MNXM10 + MNXM1091904 in the cytosol_8. MNXR158005_c8, encoded by HLX50_22870.
- MNXM727276 + MNXM1091904 => MNXM1104266 + MNXM1094015 in the cytosol_8. MNXR159024_c8, encoded by HLX50_12035.
- 2 MNXM1 + MNXM1105936 + MNXM1094015 => MNXM1105762 + MNXM1094014 in the cytosol_8. MNXR154234_c8, encoded by HLX50_07205 or HLX50_08110.
- H2O + MNXM1094014 => MNXM1091831 in the cytosol_8. MNXR156092_c8, encoded by HLX50_09930 or HLX50_22870.
- MNXM8 + MNXM1091831 => MNXM1 + MNXM10 + MNXM1091908 in the cytosol_8. MNXR158007_c8, encoded by HLX50_22870.
- MNXM727276 + MNXM1091908 => MNXM1104266 + MNXM1094001 in the cytosol_8. MNXR159031_c8, encoded by HLX50_12035.
- 2 MNXM1 + MNXM1105936 + MNXM1094001 => MNXM1105762 + MNXM1094000 in the cytosol_8. MNXR154236_c8, encoded by HLX50_07205 or HLX50_08110.
- H2O + MNXM1094000 => MNXM1091828 in the cytosol_8. MNXR156094_c8, encoded by HLX50_09930 or HLX50_22870.
- MNXM8 + MNXM1091828 => MNXM1 + MNXM10 + MNXM1091906 in the cytosol_8. MNXR158009_c8, encoded by HLX50_22870.
- MNXM727276 + MNXM1091906 => MNXM1104266 + MNXM1093699 in the cytosol_8. MNXR159039_c8, encoded by HLX50_12035.
- 2 MNXM1 + MNXM1105936 + MNXM1093699 => MNXM1105762 + MNXM1093698 in the cytosol_8. MNXR154238_c8, encoded by HLX50_07205 or HLX50_08110.
- H2O + MNXM1093698 => MNXM1091825 in the cytosol_8. MNXR156096_c8, encoded by HLX50_09930 or HLX50_22870.
- MNXM8 + MNXM1091825 => MNXM1 + MNXM10 + MNXM1091903 in the cytosol_8. MNXR158011_c8, encoded by HLX50_22870.
- MNXM727276 + MNXM1091903 => MNXM1104266 + MNXM1104563 in the cytosol_8. MNXR159048_c8, encoded by HLX50_12035.
- MNXM1104266 + MNXM458 => MNXM26 + MNXM1104300 in the cytosol_8. MNXR147175_c8, no gene assigned.
- MNXM3 + MNXM727276 + MNXM26 => MNXM11 + MNXM728294 + MNXM1104266 in the cytosol_8. MNXR190571_c8, encoded by HLX50_06175 or HLX50_08040.
- H2O + MNXM1104266 + MNXM46 => MNXM1 + MNXM727276 + MNXM1107753 in the cytosol_8. MNXR190844_c8, encoded by HLX50_12020.
- MNXM1107753 => H2O + MNXM1092518 in the cytosol_8. MNXR154367_c8, encoded by HLX50_05470 or HLX50_10060 or HLX50_19840.
- H2O + MNXM1092518 => MNXM89661 in the cytosol_8. MNXR191427_c8, encoded by HLX50_05470 or HLX50_10060 or HLX50_19840.
- MNXM5 + MNXM89661 => MNXM738702 + MNXM20 + MNXM13 in the cytosol_8. MNXR191121_c8, no gene assigned.
- MNXM13 + MNXM92663 => MNXM1 + MNXM20 + MNXM256 in the cytosol_8. MNXR102244_c8, encoded by HLX50_12185 or HLX50_20740.
- 2 MNXM1 + MNXM1105936 + MNXM1094013 => MNXM1105762 + MNXM1094012 in the cytosol_8. MNXR154233_c8, encoded by HLX50_07205 or HLX50_08110.
- H2O + MNXM1094012 => MNXM1091830 in the cytosol_8. MNXR156091_c8, encoded by HLX50_09930 or HLX50_22870.
- MNXM8 + MNXM1091830 => MNXM1 + MNXM10 + MNXM1091907 in the cytosol_8. MNXR158006_c8, encoded by HLX50_22870.
- MNXM727276 + MNXM1091907 => MNXM1104266 + MNXM1093997 in the cytosol_8. MNXR159030_c8, encoded by HLX50_12035.
- 2 MNXM1 + MNXM1105936 + MNXM1093997 => MNXM1105762 + MNXM1093996 in the cytosol_8. MNXR154235_c8, encoded by HLX50_07205 or HLX50_08110.
- H2O + MNXM1093996 => MNXM1091827 in the cytosol_8. MNXR156093_c8, encoded by HLX50_09930 or HLX50_22870.
- MNXM8 + MNXM1091827 => MNXM1 + MNXM10 + MNXM1091905 in the cytosol_8. MNXR158008_c8, encoded by HLX50_22870.
- MNXM727276 + MNXM1091905 => MNXM1104266 + MNXM1094026 in the cytosol_8. MNXR159038_c8, encoded by HLX50_12035.
- 2 MNXM1 + MNXM1105936 + MNXM1094026 => MNXM1105762 + MNXM1094025 in the cytosol_8. MNXR154237_c8, encoded by HLX50_07205 or HLX50_08110.
- H2O + MNXM1094025 => MNXM1091834 in the cytosol_8. MNXR156095_c8, encoded by HLX50_09930 or HLX50_22870.
- MNXM8 + MNXM1091834 => MNXM1 + MNXM10 + MNXM1091909 in the cytosol_8. MNXR158010_c8, encoded by HLX50_22870.
- MNXM727276 + MNXM1091909 => MNXM1104266 + MNXM1093998 in the cytosol_8. MNXR159047_c8, encoded by HLX50_12035.
- 2 MNXM1 + MNXM1105936 + MNXM1093998 => MNXM1105762 + MNXM1092710 in the cytosol_8. MNXR154239_c8, encoded by HLX50_07205 or HLX50_08110.
- H2O + MNXM1092710 => MNXM1 + MNXM727276 + MNXM736095 in the cytosol_8. MNXR155290_c8, no gene assigned.
- 2 MNXM1 + MNXM1105936 + MNXM1091996 => MNXM1105762 + MNXM1091994 in the cytosol_8. MNXR154240_c8, encoded by HLX50_07205.
- H2O + MNXM1091994 => MNXM1091758 in the cytosol_8. MNXR156097_c8, encoded by HLX50_09930 or HLX50_22870.
- MNXM8 + MNXM1091758 => MNXM1 + MNXM10 + MNXM1091860 in the cytosol_8. MNXR158012_c8, encoded by HLX50_22870.
- MNXM727276 + MNXM1091860 => MNXM1104266 + MNXM1091952 in the cytosol_8. MNXR159054_c8, encoded by HLX50_12035.
- 2 MNXM1 + MNXM1105936 + MNXM1091952 => MNXM1105762 + MNXM1091951 in the cytosol_8. MNXR154241_c8, encoded by HLX50_07205.
- H2O + MNXM1091951 => MNXM1091757 in the cytosol_8. MNXR156098_c8, encoded by HLX50_09930 or HLX50_22870.
- H2O + MNXM1091757 => MNXM1 + MNXM727276 + MNXM1091756 in the cytosol_8. MNXR158066_c8, encoded by HLX50_06460.
- MNXM1 + MNXM1105936 + MNXM1092827 => MNXM1105762 + MNXM1092825 in the cytosol_8. MNXR154245_c8, encoded by HLX50_07205.
- MNXM1105762 + MNXM1092825 => MNXM1 + MNXM1105936 + MNXM1092827 in the cytosol_8. MNXR154245_c8_r, encoded by HLX50_07205.
- MNXM1105936 + MNXM1093438 => 2 MNXM1 + MNXM1105762 + MNXM1093436 in the cytosol_8. MNXR154231_c8, encoded by HLX50_07205.
- H2O + MNXM1093436 => MNXM1091809 in the cytosol_8. MNXR156089_c8, encoded by HLX50_09930 or HLX50_22870.
- MNXM8 + MNXM1091809 => MNXM1 + MNXM10 + MNXM1091893 in the cytosol_8. MNXR158004_c8, encoded by HLX50_22870.
- MNXM727276 + MNXM1091893 => MNXM1104266 + MNXM1093205 in the cytosol_8. MNXR159023_c8, encoded by HLX50_12035.
- H2O + MNXM1093205 => MNXM1 + MNXM727276 + MNXM1093203 in the cytosol_8. MNXR157245_c8, encoded by HLX50_06460.
- MNXM3 + MNXM727276 + MNXM1093203 => MNXM11 + MNXM728294 + MNXM1093205 in the cytosol_8. FACOAL 70 c8, encoded by HLX50_20295.
- MNXM11 + MNXM148475 => MNXM3 + MNXM1094052 in the cytosol_8. MNXR95861_c8_r, encoded by HLX50_06175.
- MNXM3 + MNXM1094052 => MNXM11 + MNXM148475 in the cytosol_8. MNXR95861_c8, encoded by HLX50_06175.
- MNXM11 + MNXM1103300 => MNXM1 + MNXM3 + MNXM1108016 in the cytosol_8. MNXR188513_c8_r, encoded by HLX50_21090.
- MNXM1 + MNXM3 + MNXM1108016 => MNXM11 + MNXM1103300 in the cytosol_8. MNXR188513_c8, encoded by HLX50_21090.
- H2O + MNXM1103300 => 2 MNXM1 + MNXM728294 + MNXM1108016 in the cytosol_8. MNXR190936_c8, encoded by HLX50_19510.
- H2O + MNXM1108016 => MNXM9 + MNXM1102169 in the cytosol_8. MNXR188523_c8, encoded by HLX50_10805.
- MNXM9 + MNXM1102169 => MNXM1 + MNXM1103205 + MNXM274 in the cytosol_8. MNXR188521_c8, encoded by HLX50_10965.
- MNXM1103205 => MNXM1104056 in the cytosol_8. MNXR189820_c8, encoded by HLX50_04925.
- MNXM1104056 + MNXM158 => H2O + MNXM2276 in the cytosol_8. MNXR188712_c8, encoded by HLX50_10960.
- MNXM1104056 => MNXM145 in the cytosol_8. MNXR189850_c8, encoded by HLX50_06065.
- MNXM145 => MNXM39 + MNXM1102294 in the cytosol_8. MNXR190886_c8, encoded by HLX50_22230.
- MNXM1102294 + MNXM737103 => 2 H2O + MNXM9 + MNXM1107754 in the cytosol_8. MNXR192628_c8, encoded by HLX50_03130 or HLX50_22235.
- 2 MNXM1107754 => MNXM270 + MNXM737103 in the cytosol_8. MNXR192029_c8, encoded by HLX50_03130 or HLX50_22235.
- MNXM1 + MNXM10 + MNXM270 => MNXM8 + MNXM727501 in the cytosol_8. MNXR153584_c8, encoded by HLX50_04690.
- MNXM727501 + 2 MNXM730707 => 2 MNXM1 + MNXM270 + 2 MNXM883 + 2 MNXM726711 in the cytosol_8. MNXR99545_c8, no gene assigned.
- 2 MNXM1 + MNXM1105936 + MNXM1094074 => MNXM1105762 + MNXM1094073 in the cytosol_8. MNXR154249_c8, encoded by HLX50_07205.
- MNXM1105762 + MNXM1094073 => 2 MNXM1 + MNXM1105936 + MNXM1094074 in the cytosol_8. MNXR154249_c8_r, encoded by HLX50_07205.
- MNXM1105936 + MNXM4868 => MNXM1105762 + MNXM1094429 in the cytosol_8. MNXR154242_c8, encoded by HLX50_07205.
- MNXM1105762 + MNXM1094429 => MNXM1105936 + MNXM4868 in the cytosol_8. MNXR154242_c8_r, encoded by HLX50_07205.
- MNXM1105936 + MNXM1106135 => MNXM1105762 + MNXM1093111 in the cytosol_8. MNXR154243_c8, encoded by HLX50_07205.
- MNXM1105762 + MNXM1093111 => MNXM1105936 + MNXM1106135 in the cytosol_8. MNXR154243_c8_r, encoded by HLX50_07205.
- MNXM1105936 + MNXM2290 => MNXM1105762 + MNXM1094269 in the cytosol_8. MNXR154244_c8, encoded by HLX50_07205.
- MNXM1105762 + MNXM1094269 => MNXM1105936 + MNXM2290 in the cytosol_8. MNXR154244_c8_r, encoded by HLX50_07205.
- MNXM1105936 + MNXM1105956 => MNXM1105762 + MNXM1093491 in the cytosol_8. MNXR154246_c8, encoded by HLX50_07205.
- MNXM1105762 + MNXM1093491 => MNXM1105936 + MNXM1105956 in the cytosol_8. MNXR154246_c8_r, encoded by HLX50_07205.
- MNXM1105936 + MNXM1093138 => MNXM1105762 + MNXM1093137 in the cytosol_8. MNXR154247_c8, encoded by HLX50_07205.
- MNXM1105762 + MNXM1093137 => MNXM1105936 + MNXM1093138 in the cytosol_8. MNXR154247_c8_r, encoded by HLX50_07205.
- MNXM1105936 + MNXM1094273 => MNXM1105762 + MNXM1094272 in the cytosol_8. MNXR154248_c8, encoded by HLX50_07205.
- MNXM1105762 + MNXM1094272 => MNXM1105936 + MNXM1094273 in the cytosol_8. MNXR154248_c8_r, encoded by HLX50_07205.
- MNXM1 + MNXM1105936 + MNXM1093136 => MNXM1105762 + MNXM1093135 in the cytosol_8. MNXR154250_c8, encoded by HLX50_07205.
- MNXM1105762 + MNXM1093135 => MNXM1 + MNXM1105936 + MNXM1093136 in the cytosol_8. MNXR154250_c8_r, encoded by HLX50_07205.
- MNXM1105936 + MNXM735506 => 2 MNXM1 + MNXM1105762 + MNXM1093301 in the cytosol_8. MNXR154251_c8, encoded by HLX50_07205.
- 2 MNXM1 + MNXM1105762 + MNXM1093301 => MNXM1105936 + MNXM735506 in the cytosol_8. MNXR154251_c8_r, encoded by HLX50_07205.
- MNXM1105936 + MNXM1093130 => MNXM1105762 + MNXM1093124 in the cytosol_8. MNXR154252_c8, encoded by HLX50_07205.
- MNXM1105762 + MNXM1093124 => MNXM1105936 + MNXM1093130 in the cytosol_8. MNXR154252_c8_r, encoded by HLX50_07205.
- MNXM1105936 + MNXM1094266 => MNXM1105762 + MNXM1094261 in the cytosol_8. MNXR154253_c8, encoded by HLX50_07205.
- MNXM1105762 + MNXM1094261 => MNXM1105936 + MNXM1094266 in the cytosol_8. MNXR154253_c8_r, encoded by HLX50_07205.
- 2 MNXM1 + MNXM1105936 + MNXM1105051 => MNXM1092831 + MNXM1105762 in the cytosol_8. MNXR154254_c8, encoded by HLX50_07205.
- MNXM1092831 + MNXM1105762 => 2 MNXM1 + MNXM1105936 + MNXM1105051 in the cytosol_8. MNXR154254_c8_r, encoded by HLX50_07205.
- MNXM1093479 + MNXM1105936 => MNXM1105762 + MNXM1106007 in the cytosol_8. MNXR152808_c8, encoded by HLX50_07205 or HLX50_08110 or HLX50_17420.
- MNXM1105762 + 2 MNXM730514 => 2 MNXM1 + MNXM1105936 + 2 MNXM726711 + 2 MNXM90827 in the cytosol_8. MNXR152153_c8, encoded by HLX50_04690.
- MNXM1092836 + MNXM1105936 => MNXM1104631 + MNXM1105762 in the cytosol_8. MNXR192174_c8, encoded by HLX50_07205 or HLX50_08110 or HLX50_15525 or HLX50_17420.
- MNXM1104631 + MNXM1105762 => MNXM1092836 + MNXM1105936 in the cytosol_8. MNXR192174_c8_r, encoded by HLX50_07205 or HLX50_08110 or HLX50_15525 or HLX50_17420.
- H2O + MNXM1092836 => MNXM1 + MNXM727276 + MNXM1043 in the cytosol_8. MNXR190980_c8, encoded by HLX50_06460.
- MNXM3 + MNXM1043 + MNXM740696 => MNXM1 + MNXM11 + MNXM728294 + MNXM728618 in the cytosol_8. MNXR135721_c8, encoded by HLX50_12585.
- MNXM11 + MNXM726941 => MNXM1 + MNXM3 + MNXM737787 in the cytosol_8. MNXR146407_c8_r, encoded by HLX50_23955.
- MNXM1 + MNXM9 + MNXM726234 => MNXM740692 + MNXM147470 in the cytosol_8. MNXR95395_c8, encoded by HLX50_10100 or (HLX50_10100 and HLX50_10115).
- MNXM147470 + MNXM66 => MNXM1 + MNXM9 + MNXM1103432 in the cytosol_8. MNXR95869_c8, encoded by HLX50_20675.
- MNXM726234 + MNXM1103432 => MNXM740692 + MNXM90509 in the cytosol_8. MNXR95558_c8, encoded by HLX50_19760.
- MNXM3 + MNXM1107981 + MNXM740692 => MNXM11 + MNXM728294 + MNXM162426 in the cytosol_8. MNXR95141_c8, encoded by HLX50_05145 or HLX50_10100.
- MNXM1 + MNXM11 + MNXM728294 + MNXM741216 => MNXM3 + MNXM76 + MNXM90668 in the cytosol_8. MNXR146618_c8_r, encoded by HLX50_20540.
- MNXM34809 + MNXM3 + MNXM314 => MNXM11 + MNXM728294 + MNXM733473 in the cytosol_8. MNXR94758_c8, encoded by HLX50_05145.
- MNXM1 + MNXM11 + MNXM728294 + MNXM741305 => MNXM3 + MNXM1105732 + MNXM89576 in the cytosol_8. MNXR147981_c8_r, encoded by HLX50_11675 and HLX50_11670 and HLX50_22645.
- MNXM1105732 => MNXM1105731 in the cytosol_8. MNXR95693_c8, encoded by HLX50_04460.
- MNXM1105731 + MNXM161 => MNXM23 + MNXM366 in the cytosol_8. MNXR95697_c8, encoded by HLX50_00245 or HLX50_22215 or (HLX50_00245 and HLX50_22215).
- MNXM23 + MNXM1705 => MNXM1103847 + MNXM256 in the cytosol_8. MNXR190694_c8, encoded by HLX50_12185 or HLX50_12190 or HLX50_24655.
- MNXM1103847 => MNXM1638 in the cytosol_8. MNXR188297_c8, encoded by HLX50_12195.
- MNXM1 + MNXM738702 + MNXM1638 => MNXM5 + MNXM734 in the cytosol_8. MNXR100904_c8_r, encoded by HLX50_12195.
- H2O + MNXM5 + MNXM821 => 2 MNXM1 + MNXM738702 + MNXM1094052 in the cytosol_8. MNXR95754_c8, encoded by HLX50_10420.
- MNXM3 + MNXM727276 + MNXM1094052 => MNXM1 + MNXM11 + MNXM728294 + MNXM1106156 in the cytosol_8. MNXR190519_c8, no gene assigned.
- MNXM5 + MNXM1106156 => MNXM1 + MNXM738702 + MNXM1104673 in the cytosol_8. MNXR188621_c8, encoded by HLX50_09530.
- MNXM1 + MNXM738702 + MNXM1104673 => MNXM5 + MNXM1106156 in the cytosol_8. MNXR188621_c8_r, encoded by HLX50_09530.
- MNXM9 + MNXM1106156 => MNXM727276 + MNXM1499 in the cytosol_8. MNXR188623_c8, encoded by HLX50_09795.
- MNXM40333 + MNXM1499 => MNXM3 + MNXM1094052 in the cytosol_8. MNXR95897_c8, encoded by HLX50_09790.